# Cardiolipin Biosynthesis CL(i-13:0/a-17:0/i-16:0/i-22:0)[rac] (SMP0421123)

Organism: Mus musculus
Category: Metabolite Pathway / Metabolic

## Description
Cardiolipin (CL) is an important component of the inner mitochondrial membrane where it constitutes about 20% of the total lipid composition. It is essential for the optimal function of numerous enzymes that are involved in mitochondrial energy metabolism (Wikipedia). Cardiolipin biosynthesis occurs mainly in the mitochondria, but there also exists an alternative synthesis route for CDP-diacylglycerol that takes place in the endoplasmic reticulum. This second route may supplement this pathway. All membrane-localized enzymes are coloured dark green in the image. First, dihydroxyacetone phosphate (or glycerone phosphate) from glycolysis is used by the cytosolic enzyme glycerol-3-phosphate dehydrogenase [NAD(+)] to synthesize sn-glycerol 3-phosphate. Second, the mitochondrial outer membrane enzyme glycerol-3-phosphate acyltransferase esterifies an acyl-group to the sn-1 position of sn-glycerol 3-phosphate to form 1-acyl-sn-glycerol 3-phosphate (lysophosphatidic acid or LPA). Third, the enzyme 1-acyl-sn-glycerol-3-phosphate acyltransferase converts LPA into phosphatidic acid (PA or 1,2-diacyl-sn-glycerol 3-phosphate) by esterifying an acyl-group to the sn-2 position of the glycerol backbone. PA is then transferred to the inner mitochondrial membrane to continue cardiolipin synthesis. Fourth, magnesium-dependent phosphatidate cytidylyltransferase catalyzes the conversion of PA into CDP-diacylglycerol. Fifth, CDP-diacylglycerol--glycerol-3-phosphate 3-phosphatidyltransferase synthesizes phosphatidylglycerophosphate (PGP). Sixth, phosphatidylglycerophosphatase and protein-tyrosine phosphatase dephosphorylates PGP to form phosphatidylglycerol (PG). Last, cardiolipin synthase catalyzes the synthesis of cardiolipin by transferring a phosphatidyl group from a second CDP-diacylglycerol to PG. It requires a divalent metal cation cofactor.

## References
PMID 3027100, PMID 3755721, PMID 3015943, PMID 1721057, PMID 16682971, PMID 16141072